Beta-alanine metabolism in Lachnoclostridium nov ERR2230132
Subsystem of AGORA2 Lachnoclostridium nov ERR2230132, a genome-scale metabolic model of Lachnoclostridium nov ERR2230132, version 2.01. It holds 3 reactions and 1 gene.
Reactions are grouped by the subsystem they have in other AGORA2 strains.

1. Aminobutyraldehyde Dehydrogenase (ABUTD), EC 1.2.1.-, 1.2.1.19, 1.2.1.3
   4-Aminobutanal + H2O + NAD+ -> 4-Aminobutanoate + 2 H+ + NADH  (cytoplasm)
   Genes: ERR2230132.contigs.RAST.CDS.3297
   Rhea 19108; KEGG R02549; MetaNetX MNXR95191

2. 4-Aminobutyraldehyde:nad[c]+ oxidoreductase (ABUTR), EC 1.2.1.3
   4-Aminobutanal + H2O + NADP+ <-> 4-Aminobutanoate + 2 H+ + NADPH  (cytoplasm)
   Genes: ERR2230132.contigs.RAST.CDS.3297
   MetaNetX MNXR14923

3. Beta-Aminopropion Aldehyde:NAD+ Oxidoreductase (BAMPPALDOX)
   beta-Aminopropion aldehyde + H2O + NAD+ -> beta-alanine + 2 H+ + NADH  (cytoplasm)
   Genes: ERR2230132.contigs.RAST.CDS.3297
   MetaNetX MNXR95891